# 2-Oxocarboxylic acid metabolism - Kingella oralis
KEGG pathway koa01210
Organism: Kingella oralis (Prokaryotes > Bacteria > Betaproteobacteria > Kingella)
Derived from the reference map by orthology, which does not show that the pathway is active here.
Only part of this genome's gene assignments is listed here.
Class: Pathway map

## Valine/isoleucine biosynthesis, pyruvate => valine / 2-oxobutanoate => isoleucine (module M00019, complete in this genome)
1. Pyruvate => (S)-2-Acetolactate. (S)-2-Acetolactate + CO2 <=> 2 Pyruvate (R00226, EC 2.2.1.6). Catalysed by acetolactate synthase I/II/III large subunit: ilvB (H3L93_04980); acetolactate synthase I/III small subunit: ilvN (H3L93_04975).
2. (S)-2-Acetolactate <=> 3-Hydroxy-3-methyl-2-oxobutanoic acid (R05071, EC 1.1.1.86). Catalysed by ketol-acid reductoisomerase: ilvC (H3L93_04495).
3. 3-Hydroxy-3-methyl-2-oxobutanoic acid => (R)-2,3-Dihydroxy-3-methylbutanoate. (R)-2,3-Dihydroxy-3-methylbutanoate + NADP+ <=> 3-Hydroxy-3-methyl-2-oxobutanoic acid + NADPH + H+ (R04440, EC 1.1.1.86). Catalysed by ketol-acid reductoisomerase: ilvC.
* Alternative to steps 2-3: (S)-2-Acetolactate => (R)-2,3-Dihydroxy-3-methylbutanoate. (R)-2,3-Dihydroxy-3-methylbutanoate + NADP+ <=> (S)-2-Acetolactate + NADPH + H+ (R04439, EC 1.1.1.86). Catalysed by ketol-acid reductoisomerase: ilvC.
4. (R)-2,3-Dihydroxy-3-methylbutanoate => 3-Methyl-2-oxobutanoic acid. (R)-2,3-Dihydroxy-3-methylbutanoate <=> 3-Methyl-2-oxobutanoic acid + H2O (R04441, EC 4.2.1.9). Catalysed by dihydroxy-acid dehydratase: ilvD (H3L93_11500).
5. 3-Methyl-2-oxobutanoic acid <=> L-Valine. L-Valine + 2-Oxoglutarate <=> 3-Methyl-2-oxobutanoic acid + L-Glutamate (R01214, EC 2.6.1.42). Catalysed by branched-chain amino acid aminotransferase: ilvE (H3L93_01705).
6. New starting compound: 2-Oxobutanoate => (S)-2-Aceto-2-hydroxybutanoate. Pyruvate + 2-Oxobutanoate <=> (S)-2-Aceto-2-hydroxybutanoate + CO2 (R08648, EC 2.2.1.6). Catalysed by acetolactate synthase I/II/III large subunit: ilvB; acetolactate synthase I/III small subunit: ilvN.
7. (S)-2-Aceto-2-hydroxybutanoate <=> (R)-3-Hydroxy-3-methyl-2-oxopentanoate (R05069, EC 1.1.1.86). Catalysed by ketol-acid reductoisomerase: ilvC.
8. (R)-3-Hydroxy-3-methyl-2-oxopentanoate => (R)-2,3-Dihydroxy-3-methylpentanoate. (R)-2,3-Dihydroxy-3-methylpentanoate + NADP+ <=> (R)-3-Hydroxy-3-methyl-2-oxopentanoate + NADPH + H+ (R05068, EC 1.1.1.86). Catalysed by ketol-acid reductoisomerase: ilvC.
9. (R)-2,3-Dihydroxy-3-methylpentanoate => (S)-3-Methyl-2-oxopentanoic acid. (R)-2,3-Dihydroxy-3-methylpentanoate <=> (S)-3-Methyl-2-oxopentanoic acid + H2O (R05070, EC 4.2.1.9). Catalysed by dihydroxy-acid dehydratase: ilvD.
10. (S)-3-Methyl-2-oxopentanoic acid <=> L-Isoleucine. L-Isoleucine + 2-Oxoglutarate <=> (S)-3-Methyl-2-oxopentanoic acid + L-Glutamate (R02199, EC 2.6.1.42). Catalysed by branched-chain amino acid aminotransferase: ilvE.

## Leucine biosynthesis, 2-oxoisovalerate => 2-oxoisocaproate (module M00432, complete in this genome)
1. 3-Methyl-2-oxobutanoic acid + Acetyl-CoA => alpha-Isopropylmalate. Reaction R01213.
2. alpha-Isopropylmalate => (2R,3S)-3-Isopropylmalate. alpha-Isopropylmalate <=> 2-Isopropylmaleate + H2O (R03968, EC 4.2.1.33). Catalysed by 3-isopropylmalate/(R)-2-methylmalate dehydratase large subunit: leuC (H3L93_03305); 3-isopropylmalate/(R)-2-methylmalate dehydratase small subunit: leuD (H3L93_03275). Then: (2R,3S)-3-Isopropylmalate <=> 2-Isopropylmaleate + H2O (R04001, EC 4.2.1.33). Catalysed by 3-isopropylmalate/(R)-2-methylmalate dehydratase large subunit: leuC; 3-isopropylmalate/(R)-2-methylmalate dehydratase small subunit: leuD.
3. (2R,3S)-3-Isopropylmalate => 4-Methyl-2-oxopentanoate. (2R,3S)-3-Isopropylmalate + NAD+ <=> (2S)-2-Isopropyl-3-oxosuccinate + NADH + H+ (R04426, EC 1.1.1.85). Catalysed by 3-isopropylmalate dehydrogenase: leuB (H3L93_09875). Then: 4-Methyl-2-oxopentanoate + CO2 <=> (2S)-2-Isopropyl-3-oxosuccinate (R01652). Non-enzymatic.

## Isoleucine biosynthesis, pyruvate => 2-oxobutanoate (module M00535, partly present)
1. Pyruvate => (R)-2-Methylmalate. Reaction R07399.
2. (R)-2-Methylmalate => 2-Methylmaleate. (R)-2-Methylmalate <=> 2-Methylmaleate + H2O (R03896, EC 4.2.1.35). Catalysed by 3-isopropylmalate/(R)-2-methylmalate dehydratase large subunit: leuC; 3-isopropylmalate/(R)-2-methylmalate dehydratase small subunit: leuD.
3. 2-Methylmaleate => D-erythro-3-Methylmalate. 2-Methylmaleate + H2O <=> D-erythro-3-Methylmalate (R03898, EC 4.2.1.35). Catalysed by 3-isopropylmalate/(R)-2-methylmalate dehydratase large subunit: leuC; 3-isopropylmalate/(R)-2-methylmalate dehydratase small subunit: leuD.
4. D-erythro-3-Methylmalate => 2-Oxobutanoate. 2-Oxobutanoate + CO2 + NADH + H+ <=> D-erythro-3-Methylmalate + NAD+ (R00994, EC 1.1.1.85). Catalysed by 3-isopropylmalate dehydrogenase: leuB.

## Further reactions
* 4-Phospho-L-aspartate => L-Aspartate 4-semialdehyde. L-Aspartate 4-semialdehyde + Orthophosphate + NADP+ <=> 4-Phospho-L-aspartate + NADPH + H+ (R02291, EC 1.2.1.11). Catalysed by aspartate-semialdehyde dehydrogenase: asd (H3L93_00465).
* 2-Oxoglutarate <=> L-Glutamate. L-Alanine + 2-Oxoglutarate <=> Pyruvate + L-Glutamate (R00258, EC 2.6.1.2). Catalysed by alanine-synthesizing transaminase: H3L93_07735.
* Links 2-Oxoglutarate + L-Phenylalanine and L-Glutamate + Phenylpyruvate. L-Phenylalanine + 2-Oxoglutarate <=> Phenylpyruvate + L-Glutamate (R00694, EC 2.6.1.1). Catalysed by aspartate aminotransferase: H3L93_09345.
* Links 2-Oxoglutarate + L-Tyrosine and L-Glutamate + 3-(4-Hydroxyphenyl)pyruvate. L-Tyrosine + 2-Oxoglutarate <=> 3-(4-Hydroxyphenyl)pyruvate + L-Glutamate (R00734, EC 2.6.1.1). Catalysed by aspartate aminotransferase: H3L93_09345.
* 2-Oxoglutarate => Succinyl-CoA. 2-Oxoglutarate + CoA + NAD+ <=> Succinyl-CoA + CO2 + NADH + H+ (R08549, EC 1.2.1.105). Catalysed by 2-oxoglutarate dehydrogenase E2 component (dihydrolipoamide succinyltransferase): odhB (H3L93_05355).
* 2-Oxoadipate => Glutaryl-CoA. 2-Oxoadipate + CoA + NAD+ <=> Glutaryl-CoA + CO2 + NADH + H+ (R01933, EC 1.2.1.-). Catalysed by 2-oxoglutarate dehydrogenase E2 component (dihydrolipoamide succinyltransferase): odhB.
* Pyruvate => Acetyl-CoA. Pyruvate + CoA + NAD+ <=> Acetyl-CoA + CO2 + NADH + H+ (R00209, EC 1.2.1.104). Catalysed by pyruvate dehydrogenase E1 component: aceE (H3L93_07565); pyruvate dehydrogenase E2 component (dihydrolipoyllysine-residue acetyltransferase): aceF (H3L93_07570).
* 2-Oxobutanoate <=> (S)-2-Aminobutanoate. (S)-2-Aminobutanoate + 2-Oxoglutarate <=> 2-Oxobutanoate + L-Glutamate (R10991, EC 2.6.1.42). Catalysed by branched-chain amino acid aminotransferase: ilvE.
* Oxaloacetate <=> L-Aspartate. L-Aspartate + 2-Oxoglutarate <=> Oxaloacetate + L-Glutamate (R00355, EC 2.6.1.1). Catalysed by aspartate aminotransferase: H3L93_09345.
* alpha-Isopropylmalate => (2R,3S)-3-Isopropylmalate. (2R,3S)-3-Isopropylmalate <=> alpha-Isopropylmalate (R10170, EC 4.2.1.33). Catalysed by 3-isopropylmalate/(R)-2-methylmalate dehydratase large subunit: leuC; 3-isopropylmalate/(R)-2-methylmalate dehydratase small subunit: leuD.
* (2R,3S)-3-Isopropylmalate => 4-Methyl-2-oxopentanoate. (2R,3S)-3-Isopropylmalate + NAD+ <=> 4-Methyl-2-oxopentanoate + CO2 + NADH + H+ (R10052, EC 1.1.1.85). Catalysed by 3-isopropylmalate dehydrogenase: leuB.
* 4-Methyl-2-oxopentanoate <=> L-Leucine. L-Leucine + 2-Oxoglutarate <=> 4-Methyl-2-oxopentanoate + L-Glutamate (R01090, EC 2.6.1.42). Catalysed by branched-chain amino acid aminotransferase: ilvE.
* 2-(2'-Methylthio)ethylmalic acid <=> 3-(2'-Methylthio)ethylmalic acid (R08620, EC 4.2.1.170). Catalysed by 3-isopropylmalate/(R)-2-methylmalate dehydratase large subunit: leuC.
* Links 2-Oxo-5-methylthiopentanoic acid and Homomethionine. 2-Oxo-5-methylthiopentanoic acid + L-Amino acid <=> Homomethionine + 2-Oxo acid (R08622, EC 2.6.1.-). Catalysed by branched-chain amino acid aminotransferase: ilvE.
* 2-(3'-Methylthio)propylmalic acid <=> 3-(3'-Methylthio)propylmalic acid (R08624, EC 4.2.1.170). Catalysed by 3-isopropylmalate/(R)-2-methylmalate dehydratase large subunit: leuC.
* Links 2-Oxo-6-methylthiohexanoic acid and Dihomomethionine. 2-Oxo-6-methylthiohexanoic acid + L-Amino acid <=> Dihomomethionine + 2-Oxo acid (R08626, EC 2.6.1.-). Catalysed by branched-chain amino acid aminotransferase: ilvE.
* 2-(4'-Methylthio)butylmalic acid <=> 3-(4'-Methylthio)butylmalic acid (R08628, EC 4.2.1.170). Catalysed by 3-isopropylmalate/(R)-2-methylmalate dehydratase large subunit: leuC.
* 2-(5'-Methylthio)pentylmalic acid <=> 3-(5'-Methylthio)pentylmalic acid (R08634, EC 4.2.1.170). Catalysed by 3-isopropylmalate/(R)-2-methylmalate dehydratase large subunit: leuC.
* 2-(6'-Methylthio)hexylmalic acid <=> 3-(6'-Methylthio)hexylmalic acid (R08641, EC 4.2.1.170). Catalysed by 3-isopropylmalate/(R)-2-methylmalate dehydratase large subunit: leuC.
* 2-(7'-Methylthio)heptylmalic acid <=> 3-(7'-Methylthio)heptylmalic acid (R08645, EC 4.2.1.170). Catalysed by 3-isopropylmalate/(R)-2-methylmalate dehydratase large subunit: leuC.

## Modules complete in this genome
* Valine/isoleucine biosynthesis, pyruvate => valine / 2-oxobutanoate => isoleucine (M00019)
* Leucine biosynthesis, 2-oxoisovalerate => 2-oxoisocaproate (M00432)
